A KEGG organism pathway
Organism: Entomomonas asaccharolytica (Prokaryotes > Bacteria > other Gammaproteobacteria > Entomomonas)
The steps and any description are KEGG's general ones. This genome's genes are matched to them by orthology.

Reaction sequence 1:
1. ADP => dADP. dADP + Thioredoxin disulfide + H2O <=> Thioredoxin + ADP (R02017, EC 1.17.4.1). Catalysed by ribonucleoside-diphosphate reductase alpha chain: JHT90_07830; ribonucleoside-diphosphate reductase beta chain: JHT90_07835.
2. dADP <=> dATP. ATP + dADP <=> ADP + dATP (R01137, EC 2.7.4.6). Catalysed by nucleoside-diphosphate kinase: ndk (JHT90_09405).
3. New starting compound: GDP => dGDP. dGDP + Thioredoxin disulfide + H2O <=> GDP + Thioredoxin (R02019, EC 1.17.4.1). Catalysed by ribonucleoside-diphosphate reductase alpha chain: JHT90_07830; ribonucleoside-diphosphate reductase beta chain: JHT90_07835.
4. dGDP <=> dGTP. ATP + dGDP <=> ADP + dGTP (R01857, EC 2.7.4.6). Catalysed by nucleoside-diphosphate kinase: ndk.
5. New starting compound: CDP => dCDP. dCDP + Thioredoxin disulfide + H2O <=> Thioredoxin + CDP (R02024, EC 1.17.4.1). Catalysed by ribonucleoside-diphosphate reductase alpha chain: JHT90_07830; ribonucleoside-diphosphate reductase beta chain: JHT90_07835.
6. dCDP <=> dCTP. ATP + dCDP <=> ADP + dCTP (R02326, EC 2.7.4.6). Catalysed by nucleoside-diphosphate kinase: ndk.
7. New starting compound: UDP <=> dUDP. dUDP + Thioredoxin disulfide + H2O <=> Thioredoxin + UDP (R02018, EC 1.17.4.1). Catalysed by ribonucleoside-diphosphate reductase alpha chain: JHT90_07830; ribonucleoside-diphosphate reductase beta chain: JHT90_07835.
8. dUDP <=> dUTP. ATP + dUDP <=> ADP + dUTP (R02331, EC 2.7.4.6). Catalysed by nucleoside-diphosphate kinase: ndk.

Reaction sequence 2:
1. UDP <=> dUDP. Reaction R02018 (JHT90_07830, JHT90_07835), as in step 7 of reaction sequence 1.
2. dUDP <=> dUTP. Reaction R02331 (ndk), as in step 8 of reaction sequence 1.
3. dUTP => dUMP. dUTP + H2O <=> dUMP + Diphosphate (R02100, EC 3.6.1.23). Catalysed by dUTP diphosphatase: dut (JHT90_01545).
4. dUMP => dTMP. dUMP + 5,10-Methylenetetrahydrofolate <=> Dihydrofolate + dTMP (R02101, EC 2.1.1.45). Catalysed by thymidylate synthase: JHT90_12990.
5. dTMP => dTDP. ATP + dTMP <=> ADP + dTDP (R02094, EC 2.7.4.9). Catalysed by dTMP kinase: JHT90_08750.
6. dTDP <=> dTTP. ATP + dTDP <=> ADP + dTTP (R02093, EC 2.7.4.6). Catalysed by nucleoside-diphosphate kinase: ndk.

Reaction sequence 3:
1. IMP => Xanthosine 5'-phosphate. IMP + NAD+ + H2O <=> Xanthosine 5'-phosphate + NADH + H+ (R01130, EC 1.1.1.205). Catalysed by IMP dehydrogenase: guaB (JHT90_07480).
2. Xanthosine 5'-phosphate => GMP. ATP + Xanthosine 5'-phosphate + Ammonia <=> AMP + Diphosphate + GMP (R01230, EC 6.3.5.2). Catalysed by GMP synthase (glutamine-hydrolysing): guaA (JHT90_07475). Alternatively: ATP + Xanthosine 5'-phosphate + L-Glutamine + H2O <=> AMP + Diphosphate + GMP + L-Glutamate (R01231, EC 6.3.5.2). Catalysed by GMP synthase (glutamine-hydrolysing): guaA.
3. GMP <=> GDP. ATP + GMP <=> ADP + GDP (R00332, EC 2.7.4.8). Catalysed by guanylate kinase: gmk (JHT90_13140).
4. GDP <=> GTP. ATP + GDP <=> ADP + GTP (R00330, EC 2.7.4.6). Catalysed by nucleoside-diphosphate kinase: ndk.

Reaction sequence 4:
1. UMP <=> UDP. ATP + UMP <=> ADP + UDP (R00158, EC 2.7.4.22). Catalysed by uridylate kinase: pyrH (JHT90_14740).
2. UDP <=> UTP. ATP + UDP <=> ADP + UTP (R00156, EC 2.7.4.6). Catalysed by nucleoside-diphosphate kinase: ndk.
3. UTP => CTP. ATP + UTP + Ammonia <=> ADP + Orthophosphate + CTP (R00571, EC 6.3.4.2). Catalysed by CTP synthase: JHT90_14525. Alternatively: ATP + UTP + L-Glutamine + H2O <=> ADP + Orthophosphate + CTP + L-Glutamate (R00573, EC 6.3.4.2). Catalysed by CTP synthase: JHT90_14525.
4. CTP <=> CDP. ATP + CDP <=> ADP + CTP (R00570, EC 2.7.4.6). Catalysed by nucleoside-diphosphate kinase: ndk.

Reaction sequence 5:
1. IMP => N6-(1,2-Dicarboxyethyl)-AMP. GTP + IMP + L-Aspartate <=> GDP + Orthophosphate + N6-(1,2-Dicarboxyethyl)-AMP (R01135, EC 6.3.4.4). Catalysed by adenylosuccinate synthase: JHT90_06940.
2. N6-(1,2-Dicarboxyethyl)-AMP => AMP. N6-(1,2-Dicarboxyethyl)-AMP <=> Fumarate + AMP (R01083, EC 4.3.2.2). Catalysed by adenylosuccinate lyase: purB (JHT90_09030).
3. AMP <=> ADP. ATP + AMP <=> 2 ADP (R00127, EC 2.7.4.3). Catalysed by adenylate kinase: adk (JHT90_13685).
4. ADP <=> ATP. ATP + NDP <=> ADP + Nucleoside triphosphate (R00331, EC 2.7.4.6). Catalysed by nucleoside-diphosphate kinase: ndk.

Reaction sequence 6 (genes listed for only part of it):
1. AMP => IMP. Reaction R00181. No gene is listed for this step.
2. IMP => Inosine. IMP + H2O <=> Inosine + Orthophosphate (R01126, EC 3.1.3.5, 3.1.3.-). Catalysed by 5'/3'-nucleotidase: surE (JHT90_12955); GMP/IMP 5'-nucleotidase: yrfG (JHT90_13785).
3. From the substrate of step 1: AMP => Adenosine. AMP + H2O <=> Adenosine + Orthophosphate (R00183, EC 3.1.3.5). Catalysed by 5'/3'-nucleotidase: surE.
4. Adenosine => Inosine. Adenosine + H2O <=> Inosine + Ammonia (R01560, EC 3.5.4.4). Catalysed by purine-nucleoside/S-methyl-5'-thioadenosine phosphorylase / adenosine deaminase: pgeF (JHT90_03705).
5. Inosine <=> Hypoxanthine. Inosine + Orthophosphate <=> Hypoxanthine + alpha-D-Ribose 1-phosphate (R01863, EC 2.4.2.1). Catalysed by purine-nucleoside/S-methyl-5'-thioadenosine phosphorylase / adenosine deaminase: pgeF; purine/pyrimidine-nucleoside phosphorylase: JHT90_10675.
6. Hypoxanthine => Xanthine. Reaction R01768 or R01769. No gene is listed for this step.
7. Xanthine => Urate. Reaction R02103 or R02107. No gene is listed for this step.

Reaction sequence 7 (genes listed for only part of it):
1. GMP => Guanosine. GMP + H2O <=> Guanosine + Orthophosphate (R01227, EC 3.1.3.5, 3.1.3.-). Catalysed by 5'/3'-nucleotidase: surE; GMP/IMP 5'-nucleotidase: yrfG.
2. Guanosine <=> Guanine. Guanosine + Orthophosphate <=> Guanine + alpha-D-Ribose 1-phosphate (R02147, EC 2.4.2.1). Catalysed by purine-nucleoside/S-methyl-5'-thioadenosine phosphorylase / adenosine deaminase: pgeF; purine/pyrimidine-nucleoside phosphorylase: JHT90_10675.
3. Guanine => Xanthine. Reaction R01676. No gene is listed for this step.
4. Xanthine => Urate. Reaction R02103 or R02107. No gene is listed for this step.

Further reactions:
Adenine => Hypoxanthine. Adenine + H2O <=> Hypoxanthine + Ammonia (R01244, EC 3.5.4.2). Catalysed by adenine deaminase: JHT90_04995.
Hypoxanthine => IMP. IMP + Diphosphate <=> Hypoxanthine + 5-Phospho-alpha-D-ribose 1-diphosphate (R01132, EC 2.4.2.8). Catalysed by hypoxanthine phosphoribosyltransferase: JHT90_08835.
dGTP => Deoxyguanosine. dGTP + H2O <=> Deoxyguanosine + Triphosphate (R01856, EC 3.1.5.1). Catalysed by dGTPase: JHT90_10495.
dGMP => Deoxyguanosine. dGMP + H2O <=> Deoxyguanosine + Orthophosphate (R01968, EC 3.1.3.5). Catalysed by 5'/3'-nucleotidase: surE.
Guanine => GMP. GMP + Diphosphate <=> Guanine + 5-Phospho-alpha-D-ribose 1-diphosphate (R01229, EC 2.4.2.8). Catalysed by hypoxanthine phosphoribosyltransferase: JHT90_08835.
dGMP <=> dGDP. ATP + dGMP <=> ADP + dGDP (R02090, EC 2.7.4.8). Catalysed by guanylate kinase: gmk.
Uracil => UMP. UMP + Diphosphate <=> Uracil + 5-Phospho-alpha-D-ribose 1-diphosphate (R00966, EC 2.4.2.9). Catalysed by uracil phosphoribosyltransferase: upp (JHT90_08815); pyrimidine operon attenuation protein / uracil phosphoribosyltransferase: pyrR (JHT90_08035).
UMP => Uridine. UMP + H2O <=> Uridine + Orthophosphate (R00963, EC 3.1.3.5). Catalysed by 5'/3'-nucleotidase: surE.
Uridine <=> Uracil. Uridine + Orthophosphate <=> Uracil + alpha-D-Ribose 1-phosphate (R01876, EC 2.4.2.2). Catalysed by purine/pyrimidine-nucleoside phosphorylase: JHT90_10675.
CMP => Cytidine. CMP + H2O <=> Cytidine + Orthophosphate (R00511, EC 3.1.3.5). Catalysed by 5'/3'-nucleotidase: surE.
CMP <=> CDP. ATP + CMP <=> ADP + CDP (R00512, EC 2.7.4.25). Catalysed by CMP/dCMP kinase: cmk (JHT90_05645).
Cytidine <=> Cytosine. Cytidine + Orthophosphate <=> Cytosine + alpha-D-Ribose 1-phosphate (R02296, EC 2.4.2.2). Catalysed by purine/pyrimidine-nucleoside phosphorylase: JHT90_10675.
dUMP => dUDP. ATP + dUMP <=> ADP + dUDP (R02098, EC 2.7.4.9). Catalysed by dTMP kinase: JHT90_08750.
dUMP => Deoxyuridine. dUMP + H2O <=> Deoxyuridine + Orthophosphate (R02102, EC 3.1.3.5). Catalysed by 5'/3'-nucleotidase: surE.
dCMP => Deoxycytidine. dCMP + H2O <=> Deoxycytidine + Orthophosphate (R01664, EC 3.1.3.5). Catalysed by 5'/3'-nucleotidase: surE.
dCMP <=> dCDP. ATP + dCMP <=> ADP + dCDP (R01665, EC 2.7.4.25). Catalysed by CMP/dCMP kinase: cmk.
dCTP => dUTP. dCTP + H2O <=> dUTP + Ammonia (R02325, EC 3.5.4.13). Catalysed by dCTP deaminase: JHT90_07280.
dTMP => Thymidine. dTMP + H2O <=> Thymidine + Orthophosphate (R01569, EC 3.1.3.5). Catalysed by 5'/3'-nucleotidase: surE.
Thymidine <=> Thymine. Thymidine + Orthophosphate <=> Thymine + 2-Deoxy-D-ribose 1-phosphate (R01570, EC 2.4.2.2). Catalysed by purine/pyrimidine-nucleoside phosphorylase: JHT90_10675.
dTTP => dTMP. dTTP + H2O <=> dTMP + Diphosphate (R11323, EC 3.6.1.-). Catalysed by nucleoside triphosphate pyrophosphatase: maf (JHT90_03065).
Adenosine <=> Adenine. Adenosine + Orthophosphate <=> Adenine + alpha-D-Ribose 1-phosphate (R01561, EC 2.4.2.1). Catalysed by purine-nucleoside/S-methyl-5'-thioadenosine phosphorylase / adenosine deaminase: pgeF; purine/pyrimidine-nucleoside phosphorylase: JHT90_10675.
Xanthine => Xanthosine 5'-phosphate. Xanthosine 5'-phosphate + Diphosphate <=> Xanthine + 5-Phospho-alpha-D-ribose 1-diphosphate (R02142, EC 2.4.2.8). Catalysed by hypoxanthine phosphoribosyltransferase: JHT90_08835.
Xanthosine 5'-phosphate => Xanthosine. Xanthosine 5'-phosphate + H2O <=> Xanthosine + Orthophosphate (R02719, EC 3.1.3.5). Catalysed by 5'/3'-nucleotidase: surE.
Xanthosine <=> Xanthine. Xanthosine + Orthophosphate <=> Xanthine + alpha-D-Ribose 1-phosphate (R02297, EC 2.4.2.1). Catalysed by purine/pyrimidine-nucleoside phosphorylase: JHT90_10675.
ATP => dATP. ATP + Formate <=> dATP + CO2 + H2O (R11634, EC 1.1.98.6). Catalysed by ribonucleoside-triphosphate reductase (formate): JHT90_02830.
GTP => dGTP. GTP + Formate <=> dGTP + CO2 + H2O (R11633, EC 1.1.98.6). Catalysed by ribonucleoside-triphosphate reductase (formate): JHT90_02830.
UTP => UMP. UTP + H2O <=> UMP + Diphosphate (R00662, EC 3.6.1.-). Catalysed by nucleoside triphosphate pyrophosphatase: maf.
UTP => dUTP. UTP + Formate <=> dUTP + CO2 + H2O (R11635, EC 1.1.98.6). Catalysed by ribonucleoside-triphosphate reductase (formate): JHT90_02830.
CTP => CMP. CTP + H2O <=> CMP + Diphosphate (R00515, EC 3.6.1.-). Catalysed by nucleoside triphosphate pyrophosphatase: maf.
CTP => dCTP. CTP + Formate <=> dCTP + CO2 + H2O (R11636, EC 1.1.98.6). Catalysed by ribonucleoside-triphosphate reductase (formate): JHT90_02830.
XTP => Xanthosine 5'-phosphate. XTP + H2O <=> Xanthosine 5'-phosphate + Diphosphate (R02720, EC 3.6.1.66). Catalysed by XTP/dITP diphosphohydrolase: rdgB (JHT90_04910).
dIDP <=> dITP. ATP + dIDP <=> ADP + dITP (R03530, EC 2.7.4.6). Catalysed by nucleoside-diphosphate kinase: ndk.
dITP => 2'-Deoxyinosine 5'-phosphate. dITP + H2O <=> 2'-Deoxyinosine 5'-phosphate + Diphosphate (R03531, EC 3.6.1.66). Catalysed by XTP/dITP diphosphohydrolase: rdgB.
2'-Deoxyinosine 5'-phosphate => Deoxyinosine. 2'-Deoxyinosine 5'-phosphate + H2O <=> Deoxyinosine + Orthophosphate (R12958, EC 3.1.3.5). Catalysed by 5'/3'-nucleotidase: surE.
IDP <=> ITP. ATP + IDP <=> ADP + ITP (R00722, EC 2.7.4.6). Catalysed by nucleoside-diphosphate kinase: ndk.
dAMP <=> dADP. ATP + dAMP <=> ADP + dADP (R01547, EC 2.7.4.3). Catalysed by adenylate kinase: adk.
dAMP => Deoxyadenosine. dAMP + H2O <=> Deoxyadenosine + Orthophosphate (R02088, EC 3.1.3.5). Catalysed by 5'/3'-nucleotidase: surE.

This pathway is Nucleotide metabolism - Entomomonas asaccharolytica.
KEGG pathway eaz01232
Class: Pathway map

Modules complete in this genome:
Adenine ribonucleotide biosynthesis, IMP => ADP,ATP (M00049)
Guanine ribonucleotide biosynthesis, IMP => GDP,GTP (M00050)
Pyrimidine ribonucleotide biosynthesis, UMP => UDP/UTP,CDP/CTP (M00052)
Deoxyribonucleotide biosynthesis, ADP/GDP/CDP/UDP => dATP/dGTP/dCTP/dUTP (M00053)
Pyrimidine deoxyribonucleotide biosynthesis, UDP => dTTP (M00938)
